Nitrogen metabolism - Streptomyces sp. HU2014
KEGG pathway sthu00910
Organism: Streptomyces sp. HU2014 (Prokaryotes > Bacteria > Actinomycetota > Streptomyces)
Derived from the reference map by orthology, which does not show that the pathway is active here.
Only part of this genome's gene assignments is listed here.
Class: Metabolism > Energy metabolism

The biological process of the nitrogen cycle is a complex interplay among different microorganisms catalyzing different reactions, where nitrogen is found in various oxidation states ranging from +5 in nitrate to -3 in ammonia. The core nitrogen cycle involves four reduction pathways and two oxidation pathways. Nitrogen fixation is the process of reducing atmospheric molecular nitrogen to ammonia, a biologically useful reduced form incorporated into amino acids and other vital compounds. The ability of fixing atmospheric nitrogen by the nitrogenase enzyme complex is present in restricted prokaryotes (diazotrophs). The other reduction pathways are assimilatory nitrate reduction and dissimilatory nitrate reduction both for conversion to ammonia, and denitrification. Denitrification is a respiration in which nitrate or nitrite is reduced as a terminal electron acceptor under low oxygen or anoxic conditions, producing gaseous nitrogen compounds (N2, NO and N2O) to the atmosphere. The two oxidation pathways are nitrification and anaerobic ammonium oxidation (anammox). Nitrification is the oxidation of ammonia (NH3) with oxygen into nitrite followed by the oxidation of nitrite into nitrate. The first step is performed by ammonia-oxidizing microorganisms (e.g., Nitrosomonas and Nitrosococcus) and the second step by nitrite-oxidizing microorganisms (e.g., Nitrobacter). Anammox is a biochemical process of oxidizing ammonium (NH4+) into dinitrogen gas (N2) using nitrite as an electron acceptor. It occurs in the anammoxosome, a membrane bound compartment inside the cytoplasm, of anammox bacteria (e.g., Planctomycetes).

Reactions:
* Nitrate <=> Nitrite. Nitrite + Acceptor + H2O <=> Nitrate + Reduced acceptor (R00798, EC 1.7.99.-). Catalysed by assimilatory nitrate reductase catalytic subunit: M1P56_11815.
* Ammonia => L-Glutamine. ATP + L-Glutamate + Ammonia <=> ADP + Orthophosphate + L-Glutamine (R00253, EC 6.3.1.2). Catalysed by glutamine synthetase: glnA (M1P56_06115), M1P56_15025.
* L-Glutamate <=> Ammonia. L-Glutamate + NADP+ + H2O <=> 2-Oxoglutarate + Ammonia + NADPH + H+ (R00248, EC 1.4.1.13). Catalysed by glutamate synthase (NADPH) large chain: gltB (M1P56_06995).
* L-Glutamine => L-Glutamate. 2 L-Glutamate + NADP+ <=> L-Glutamine + 2-Oxoglutarate + NADPH + H+ (R00114, EC 1.4.1.13). Catalysed by glutamate synthase (NADPH) large chain: gltB.
* HCO3- + Cyanate => Carbamate. Cyanate + H+ + HCO3- <=> CO2 + Carbamate (R03546, EC 4.2.1.104). Catalysed by cyanate lyase: cynS (M1P56_17780).
